AGORA2 Escherichia coli chi7122: Sphingolipid metabolism
Organism: Escherichia coli chi7122
10 reactions and 6 genes.

reaction | equation | compartment | EC | gene rule | PMID
N-Acetyl-D-galactosaminyl-(N-acetylneuraminyl)-D-galactosyl-D-glucosylceramide Hydrolase | N-Acetyl-D-galactosaminyl-1,4-beta-N-acetylneuraminyl-2,3-alpha-D- galactosyl-1,4-beta-D-glucosylceramide + Water ⇌ N-acetylneuraminate + GA2 | cytosol | - | WP_000871517.1 | -
(N-Acetylneuraminyl)-D-galactosyl-D-glucosylceramide hydrolase | beta-D-Galactosyl-1,4-beta-D-glucosylceramide + N-acetylneuraminate ⇌ alpha-N-acetylneuraminosyl-(2->3)-beta-D-galactosyl-(1->4)-beta-D-glucosylceramide(1-) + Water | cytosol | - | WP_000871517.1 | -
beta-D-Galactosyl-1,4-beta-D-glucosylceramide galactohydrolase | beta-D-Galactosyl-1,4-beta-D-glucosylceramide + Water ⇌ D-Galactose + D-glucosyl-N-acylsphingosine | cytosol | - | BN16_RS19860 | -
beta-D-Galactosyl-1,4-beta-D-glucosylceramide galactohydrolase | beta-D-Galactosyl-1,4-beta-D-glucosylceramide + Water ⇌ beta D-Galactose + D-glucosyl-N-acylsphingosine | cytosol | - | BN16_RS19860 | -
Sialidase, Cytosol (Neu2) | N-acetylneuraminosyl-D-galactosyl-N-acetyl-D-galactosaminyl-(N-acetylneuraminosyl)-D-galactosyl-D-glucosylceramide dianion + Water → N-acetylneuraminate + ganglioside GM1 | cytosol | - | WP_000871517.1 | -
Serine C-Palmitoyltransferase | proton + Palmitoyl-CoA (n-C16:0CoA) + L-serine → (2S)-1-hydroxy-3-oxooctadecan-2-aminium + Carbon dioxide + Coenzyme A | cytosol | 2.3.1.50 | WP_000184822.1 | -
S-Adenosyl-L-Methionine:Methylethanolamine Phosphate N-Methyltransferase | N-methylethanolaminium phosphate(1-) + S-Adenosyl-L-methionine ⇌ Phosphodimethylethanolamine + S-Adenosyl-L-homocysteine + 2 proton | cytosol | 2.1.1.103 | WP_000139061.1 | -
S-Adenosyl-L-Methionine:Phosphodimethylethanolamine N-Methyltransferase | Phosphodimethylethanolamine + S-Adenosyl-L-methionine ⇌ S-Adenosyl-L-homocysteine + choline phosphate(1-) | cytosol | 2.1.1.103 | WP_000139061.1 | -
Sphingomyelin Phosphodiesterase | Water + sphingomyelin betaine → choline phosphate(1-) + N-acylsphingosine + proton | cytosol | 3.1.4.12 | BN16_RS01025 | -
Sphingomyelin Synthase (Homo Sapiens) | N-acylsphingosine + Phosphatidylcholine → diglyceride + sphingomyelin betaine | cytosol | - | WP_000461657.1 | -